Cardiolipin Biosynthesis CL(i-13:0/18:2(9Z,11Z)/i-18:0/a-17:0) (SMP0055157, PW056065)

Organism: Homo sapiens
Category: Disease

Description
Cardiolipin (CL) is an important component of the inner mitochondrial membrane where it constitutes about 20% of the total lipid composition. It is essential for the optimal function of numerous enzymes that are involved in mitochondrial energy metabolism. (Wikipedia) Cardiolipin biosynthesis occurs mainly in the mitochondria, but there also exists an alternative synthesis route for CDP-diacylglycerol that takes place in the endoplasmic reticulum. This second route may supplement this pathway. All membrane-localized enzymes are coloured dark green in the image. First, dihydroxyacetone phosphate (or glycerone phosphate) from glycolysis is used by the cytosolic enzyme glycerol-3-phosphate dehydrogenase [NAD(+)] to synthesize sn-glycerol 3-phosphate. Second, the mitochondrial outer membrane enzyme glycerol-3-phosphate acyltransferase esterifies an acyl-group to the sn-1 position of sn-glycerol 3-phosphate to form 1-acyl-sn-glycerol 3-phosphate (lysophosphatidic acid or LPA). Third, the enzyme 1-acyl-sn-glycerol-3-phosphate acyltransferase converts LPA into phosphatidic acid (PA or 1,2-diacyl-sn-glycerol 3-phosphate) by esterifying an acyl-group to the sn-2 position of the glycerol backbone. PA is then transferred to the inner mitochondrial membrane to continue cardiolipin synthesis. Fourth, magnesium-dependent phosphatidate cytidylyltransferase catalyzes the conversion of PA into CDP-diacylglycerol. Fifth, CDP-diacylglycerol--glycerol-3-phosphate 3-phosphatidyltransferase synthesizes phosphatidylglycerophosphate (PGP). Sixth, phosphatidylglycerophosphatase and protein-tyrosine phosphatase dephosphorylates PGP to form phosphatidylglycerol (PG). Last, cardiolipin synthase catalyzes the synthesis of cardiolipin by transferring a phosphatidyl group from a second CDP-diacylglycerol to PG. It requires a divalent metal cation cofactor. Newly synthesized cardiolipins undergo remodeling, a process carried out by the enzyme tafazzin. A mutated tafazzin gene disrupts this post-synthetic remodeling and causes Barth syndrome (BTHS), an X-linked human disease (PMID: 16973164). BTHS patients seem to lack acyl specificity and consequently, many potential cardiolipin species can exist (PMID: 16226238).

Reactions and transport
1. NADH + Dihydroxyacetone phosphate + Hydrogen Ion => NAD + Glycerol 3-phosphate; catalyst: Glycerol-3-phosphate dehydrogenase [NAD(+)], cytoplasmic (GPD1)
2. Isotridecanoyl-CoA + Glycerol 3-phosphate => Coenzyme A + LPA(i-13:0/0:0); catalyst: Glycerol-3-phosphate acyltransferase 1, mitochondrial (GPAM)
3. LPA(i-13:0/0:0) + (9Z,11Z)-Octadecadienoyl-CoA => PA(i-13:0/18:2(9Z,11Z)) + Coenzyme A; catalyst: 1-acyl-sn-glycerol-3-phosphate acyltransferase epsilon (AGPAT5)
4. PA(i-13:0/18:2(9Z,11Z)) + Cytidine triphosphate => CDP-DG(i-13:0/18:2(9Z,11Z)) + Pyrophosphate; catalyst: Phosphatidate cytidylyltransferase 2 (CDS2); EC 2.7.7.41
5. CDP-DG(i-13:0/18:2(9Z,11Z)) + Glycerol 3-phosphate => Cytidine monophosphate + PGP(i-13:0/18:2(9Z,11Z)); catalyst: CDP-diacylglycerol--glycerol-3-phosphate 3-phosphatidyltransferase, mitochondrial (PGS1); EC 2.7.8.5
6. Water + PGP(i-13:0/18:2(9Z,11Z)) => PG(i-13:0/18:2(9Z,11Z)) + Phosphate; catalyst: Phosphatidylglycerophosphatase and protein-tyrosine phosphatase 1 (PTPMT1)
7. CDP-DG(i-18:0/a-17:0) + PG(i-13:0/18:2(9Z,11Z)) => Cytidine monophosphate + CL(i-13:0/18:2(9Z,11Z)/i-18:0/a-17:0); catalyst: Cardiolipin synthase (CRLS1)

Linked pathways
Glycolysis via Dihydroxyacetone phosphate

Proteins
Phosphatidate cytidylyltransferase 2 (CDS2, O95674); Cardiolipin synthase (CRLS1, Q9UJA2); CDP-diacylglycerol--glycerol-3-phosphate 3-phosphatidyltransferase, mitochondrial (PGS1, Q32NB8); Glycerol-3-phosphate acyltransferase 1, mitochondrial (GPAM, Q9HCL2); Glycerol-3-phosphate dehydrogenase [NAD(+)], cytoplasmic (GPD1, P21695); Phosphatidylglycerophosphatase and protein-tyrosine phosphatase 1 (PTPMT1, Q8WUK0); 1-acyl-sn-glycerol-3-phosphate acyltransferase epsilon (AGPAT5, Q9NUQ2)

Metabolites
(9Z,11Z)-Octadecadienoyl-CoA; CDP-DG(i-13:0/18:2(9Z,11Z)); CDP-DG(i-18:0/a-17:0); CL(i-13:0/18:2(9Z,11Z)/i-18:0/a-17:0); Coenzyme A; Cytidine monophosphate; Cytidine triphosphate; Dihydroxyacetone phosphate; Glycerol 3-phosphate; Hydrogen Ion; Isotridecanoyl-CoA; LPA(i-13:0/0:0); NAD; NADH; PA(i-13:0/18:2(9Z,11Z)); PG(i-13:0/18:2(9Z,11Z)); PGP(i-13:0/18:2(9Z,11Z)); Phosphate; Pyrophosphate; Water

References
PMID 16678169, PMID 21173190, PMID 22409430, PMID 18238778, PMID 16460752, PMID 24549054, PMID 7772607, PMID 14702039, PMID 17974005